Degradation of aromatic compounds - Paenibacillus sp. FSL R5-0912
KEGG pathway paeq01220
Organism: Paenibacillus sp. FSL R5-0912 (Prokaryotes > Bacteria > Bacilli > Paenibacillus)
Genes are placed on KEGG's reference pathway by orthology. The organism may not use every step.
Class: Pathway map

Microorganisms are known to be capable of degrading diverse chemical substances including man-made chemicals in the environment that are mostly aromatic compounds. This diagram illustrates combination patterns of reaction modules for biodegradation of aromatic compounds, consisting of three main types of ring dihydroxylation modules, followed by meta- or ortho-cleavage modules, together with an optional preprocessing module for converting methyl group to carboxyl group on the aromatic ring.

Reactions
Catechol => 2-Hydroxymuconate semialdehyde. Catechol + Oxygen <=> 2-Hydroxymuconate semialdehyde (R00816, EC 1.13.11.2). Catalysed by catechol 2,3-dioxygenase: R50912_14255.
4-Hydroxy-2-oxopentanoate => Pyruvate + Acetaldehyde. Acetaldehyde + Pyruvate <=> 4-Hydroxy-2-oxopentanoate (R00750, EC 4.1.3.39). Catalysed by 4-hydroxy 2-oxovalerate aldolase: R50912_07105.
Acetaldehyde => Acetyl-CoA. Acetaldehyde + CoA + NAD+ <=> Acetyl-CoA + NADH + H+ (R00228, EC 1.2.1.10). Catalysed by acetaldehyde dehydrogenase / alcohol dehydrogenase: R50912_22990.
4-Methylcatechol => 2-Hydroxy-5-methyl-cis,cis-muconic semialdehyde. 4-Methylcatechol + Oxygen <=> 2-Hydroxy-5-methyl-cis,cis-muconic semialdehyde (R05295, EC 1.13.11.2). Catalysed by catechol 2,3-dioxygenase: R50912_14255.
2-Carboxy-2,5-dihydro-5-oxofuran-2-acetate => 2-Oxo-2,3-dihydrofuran-5-acetate. 2-Carboxy-2,5-dihydro-5-oxofuran-2-acetate <=> 2-Oxo-2,3-dihydrofuran-5-acetate + CO2 (R03470, EC 4.1.1.44). Catalysed by 4-carboxymuconolactone decarboxylase: R50912_04380, R50912_17245, R50912_22100.
2,3-Dihydroxytoluene => 2-Hydroxy-6-keto-2,4-heptadienoate. 2,3-Dihydroxytoluene + Oxygen <=> 2-Hydroxy-6-keto-2,4-heptadienoate (R04089, EC 1.13.11.2). Catalysed by catechol 2,3-dioxygenase: R50912_14255.
Phenol => 4-Hydroxybenzoate. 4-Hydroxybenzoate <=> Phenol + CO2 (R01238, EC 4.1.1.61). Catalysed by flavin prenyltransferase: R50912_21930, R50912_29265.
3-Vinylcatechol => 2-Hydroxy-6-oxoocta-2,4,7-trienoate. 3-Vinylcatechol + Oxygen <=> 2-Hydroxy-6-oxoocta-2,4,7-trienoate (R05404, EC 1.13.11.2). Catalysed by catechol 2,3-dioxygenase: R50912_14255.
1-Hydroxymethylnaphthalene => 1-Naphthaldehyde. 1-Hydroxymethylnaphthalene + NAD+ <=> 1-Naphthaldehyde + NADH + H+ (R06917, EC 1.1.1.1). Catalysed by S-(hydroxymethyl)glutathione dehydrogenase / alcohol dehydrogenase: R50912_18370; acetaldehyde dehydrogenase / alcohol dehydrogenase: R50912_22990.
(2-Naphthyl)methanol => 2-Naphthaldehyde. (2-Naphthyl)methanol + NAD+ <=> 2-Naphthaldehyde + NADH + H+ (R06927, EC 1.1.1.1). Catalysed by S-(hydroxymethyl)glutathione dehydrogenase / alcohol dehydrogenase: R50912_18370; acetaldehyde dehydrogenase / alcohol dehydrogenase: R50912_22990.
